One subsystem of combined_model (LewisLabUCSD/celegans_reconciliation), a genome-scale metabolic model of an organism or community that the file does not name: 8 reactions and 6 genes.

reaction | equation | compartment | EC | gene rule | PMID
RXN909_326_m | NADP+ + trans-Dec-2-enoyl-CoA -> H+ + NADPH + decanoyl-CoA | mitochondrion | 1.3.1.38 | (Y48A6B.9) or (mecr-1) | -
RXN909_328_m | NADP+ + trans-Tetradec-2-enoyl-CoA -> H+ + NADPH + Tetradecanoyl-CoA (n-C14:0CoA) | mitochondrion | 1.3.1.38 | (Y48A6B.9) or (mecr-1) | -
RXN909_324_m | NADP+ + trans-Hex-2-enoyl-CoA -> H+ + NADPH + Hexanoyl-CoA (n-C6:0CoA) | mitochondrion | 1.3.1.38 | (Y48A6B.9) or (mecr-1) | -
RXN909_329_m | NADP+ + trans-Hexadec-2-enoyl-CoA -> H+ + NADPH + Palmitoyl-CoA (n-C16:0CoA) | mitochondrion | 1.3.1.38 | (Y48A6B.9) or (mecr-1) | -
palmitoyl[protein] hydrolase | H2O + Palmitoyl-CoA (n-C16:0CoA) -> CoA + Hexadecanoate (n-C16:0) | nucleus | 3.1.2.22 | (ppt-1) or (T05E7.1) or (K05B2.4) or (W03D8.8) | -
palmitoyl[protein] hydrolase | H2O + Palmitoyl-CoA (n-C16:0CoA) -> CoA + Hexadecanoate (n-C16:0) | cytosol | 3.1.2.22 | (ppt-1) or (T05E7.1) or (K05B2.4) or (W03D8.8) | -
RXN909_327_m | NADP+ + trans-Dodec-2-enoyl-CoA -> H+ + NADPH + Dodecanoyl-CoA (n-C12:0CoA) | mitochondrion | 1.3.1.38 | (Y48A6B.9) or (mecr-1) | -
RXN909_325_m | NADP+ + trans-Oct-2-enoyl-CoA -> H+ + NADPH + Octanoyl-CoA (n-C8:0CoA) | mitochondrion | 1.3.1.38 | (Y48A6B.9) or (mecr-1) | -

Genes: Y48A6B.9, mecr-1, ppt-1, T05E7.1, K05B2.4, W03D8.8

Subsystem: Fatty acid Elongation